AGORA2 Acinetobacter baumannii OIFC189: Pyrimidine catabolism
Organism: Acinetobacter baumannii OIFC189
8 reactions and 5 genes.

1. DUTP Diphosphatase (DUTPDP), EC 3.6.1.-, 3.6.1.23, 3.6.1.9
   dUTP + Water -> dUMP + proton + Diphosphate  (cytosol)
   Genes: ACIN5189_RS22345

2. 5-Nucleotidase (dUMP) (NTD1), EC 3.1.3.5, 3.1.3.89
   dUMP + Water -> Deoxyuridine + hydrogenphosphate  (cytosol)
   Genes: ACIN5189_RS08835 or (ACIN5189_RS13550 or ACIN5189_RS09085)

3. 5-Nucleotidase (dCMP) (NTD3), EC 3.1.3.5, 3.1.3.89
   dCMP + Water -> Deoxycytidine + hydrogenphosphate  (cytosol)
   Genes: ACIN5189_RS08835

4. 5-Nucleotidase (CMP) (NTD4), EC 3.1.3.5, 3.1.3.91
   CMP + Water -> Cytidine + hydrogenphosphate  (cytosol)
   Genes: ACIN5189_RS08835

5. pyrimidine nucleoside phosphorylase cytosine (PYNP1r), EC 2.4.2.2
   cytosine + alpha-D-Ribose 1-phosphate <-> Cytidine + hydrogenphosphate  (cytosol)

6. 5-Nucleotidase (dTMP) (NTD5), EC 3.1.3.35, 3.1.3.5, 3.1.3.89
   dTMP + Water -> hydrogenphosphate + Thymidine  (cytosol)
   Genes: ACIN5189_RS08835

7. P1,P4-Bis(5-nucleosyl)-tetraphosphate nucleotidohydrolase (UP4GH), EC 3.6.1.17
   Water + P1,P4-Bis(5-uridyl) tetraphosphate; UppppU <-> 2 proton + UMP + UTP  (cytosol)
   Genes: ACIN5189_RS08390

8. 5-Nucleotidase (UMP) (NTD2), EC 3.1.3.5
   Water + UMP -> hydrogenphosphate + Uridine  (cytosol)
   Genes: ACIN5189_RS08835

Genes: ACIN5189_RS22345, ACIN5189_RS08835, ACIN5189_RS13550, ACIN5189_RS09085, ACIN5189_RS08390